Transport, Inner Membrane in an organism or community that the file does not name
Subsystem of ModelinRefCondition_pgp183_9_12_15_c (bgoli/cbmpy-dev), a genome-scale metabolic model of an organism or community that the file does not name. It holds 23 reactions.
The model file names no subsystems; reactions are grouped by the subsystem or pathway that their identifiers have in BiGG, VMH, KEGG or MetaCyc, so a group may be only a fragment of its pathway.

- L-Glutamate [periplasm] + Sodium [periplasm] → L-Glutamate [cytosol] + Sodium [cytosol]. Na+/glutamate symport (periplasm), no gene assigned.
- H2 [periplasm] ⇌ H2 [cytosol]. hydrogen transport, no gene assigned.
- H+ [periplasm] + Mn2+ [periplasm] → H+ [cytosol] + Mn2+ [cytosol]. manganese (Mn+2) transport in via proton symport (periplasm), no gene assigned.
- ATP [cytosol] + H2O [cytosol] + Bicarbonate [periplasm] → ADP [cytosol] + H+ [cytosol] + Bicarbonate [cytosol] + Phosphate [cytosol]. Bicarbonate transport via ABC system (periplasm), no gene assigned.
- Sodium [periplasm] + Bicarbonate [periplasm] → Bicarbonate [cytosol] + Sodium [cytosol]. Bicarbonate transport (Na/HCO3 cotransport periplasme), no gene assigned.
- ATP [cytosol] + H2O [cytosol] + L-Histidine [periplasm] → ADP [cytosol] + H+ [cytosol] + Phosphate [cytosol] + L-Histidine [cytosol]. L-histidine transport via ABC system (periplasm) (EC 3.6.3.21), no gene assigned.
- H+ [periplasm] + Putrescine [periplasm] → H+ [cytosol] + Putrescine [cytosol]. putrescine transport in via proton symport, no gene assigned.
- ATP [cytosol] + H2O [cytosol] + L-Proline [periplasm] → ADP [cytosol] + H+ [cytosol] + Phosphate [cytosol] + L-Proline [cytosol]. L-proline transport via ABC system (periplasm), no gene assigned.
- H+ [periplasm] + Acetate [periplasm] ⇌ H+ [cytosol] + Acetate [cytosol]. acetate reversible transport via proton symport (periplasm), no gene assigned.
- ATP [cytosol] + H2O [cytosol] + L-Alanine [periplasm] → ADP [cytosol] + H+ [cytosol] + Phosphate [cytosol] + L-Alanine [cytosol]. L-alanine transport via ABC system (periplasm), no gene assigned.
- H+ [periplasm] + D-Glucose [periplasm] ⇌ D-Glucose [cytosol] + H+ [cytosol]. D-glucose transport in via proton symport (periplasm), no gene assigned.
- ATP [cytosol] + H2O [cytosol] + Putrescine [periplasm] → ADP [cytosol] + H+ [cytosol] + Phosphate [cytosol] + Putrescine [cytosol]. putrescine transport via ABC system (periplasm) (EC 3.6.3.31), no gene assigned.
- ATP [cytosol] + H2O [cytosol] + L-Leucine [periplasm] → ADP [cytosol] + H+ [cytosol] + Phosphate [cytosol] + L-Leucine [cytosol]. L-leucine transport via ABC system (periplasm), no gene assigned.
- CO2 [cytosol] → CO2 [periplasm]. CO2 transport via diffusion ( cytosol to periplasm ), no gene assigned.
- ATP [cytosol] + H2O [cytosol] + L-Arginine [periplasm] → ADP [cytosol] + H+ [cytosol] + Phosphate [cytosol] + L-Arginine [cytosol]. L-arginine transport via ABC system (periplasm) (EC 3.6.3.21), no gene assigned.
- Carbon monoxide [periplasm] ⇌ Carbon monoxide [cytosol]. co transport via diffusion (periplasm to cytosol), no gene assigned.
- ATP [cytosol] + H2O [cytosol] + L-Lysine [periplasm] → ADP [cytosol] + H+ [cytosol] + Phosphate [cytosol] + L-Lysine [cytosol]. L-lysine transport via ABC system (periplasm) (EC 3.6.3.21), no gene assigned.
- ATP [cytosol] + H2O [cytosol] + Calcium [periplasm] → ADP [cytosol] + H+ [cytosol] + Phosphate [cytosol] + Calcium [cytosol]. calcium transport via ABC system (periplasm) (EC 3.6.3, 3.6.3.8), no gene assigned.
- ATP [cytosol] + H2O [cytosol] + Nitrate [periplasm] → ADP [cytosol] + H+ [cytosol] + Phosphate [cytosol] + Nitrate [cytosol]. Nitrate transport via ABC system (periplasm) (EC 3.6.3.26), no gene assigned.
- ATP [cytosol] + H2O [cytosol] + Spermidine [periplasm] → ADP [cytosol] + H+ [cytosol] + Phosphate [cytosol] + Spermidine [cytosol]. spermidine transport via ABC system (periplasm) (EC 3.6.3.31), no gene assigned.
- H2O [periplasm] ⇌ H2O [cytosol]. H2O transport via diffusion (periplasm), no gene assigned.
- ATP [cytosol] + H2O [cytosol] + L-Glutamine [periplasm] → ADP [cytosol] + H+ [cytosol] + Phosphate [cytosol] + L-Glutamine [cytosol]. L-glutamine transport via ABC system (periplasm) (EC 3.6.3.21), no gene assigned.
- H+ [periplasm] + Cyanate [periplasm] → H+ [cytosol] + Cyanate [cytosol]. Cyanate transport via proton symport (periplasm), no gene assigned.